A KEGG organism pathway
Organism: Gibbsiella quercinecans (Prokaryotes > Bacteria > Enterobacteria > Gibbsiella)
The steps and any description are KEGG's general ones. This genome's genes are matched to them by orthology.

Reaction sequence 1
Step 1: Acetyl-[acyl-carrier protein] + Malonyl-[acyl-carrier protein] => Acetoacetyl-[acp]. Acetyl-[acyl-carrier protein] + Malonyl-[acyl-carrier protein] <=> Acetoacetyl-[acp] + CO2 + Acyl-carrier protein (R04355, EC 2.3.1.179, 2.3.1.41). Catalysed by 3-oxoacyl-[acyl-carrier-protein] synthase I: AWC35_03045, AWC35_19515; 3-oxoacyl-[acyl-carrier-protein] synthase II: AWC35_01075, AWC35_03030.
Step 2: Acetoacetyl-[acp] => (3R)-3-Hydroxybutanoyl-[acyl-carrier protein]. (3R)-3-Hydroxybutanoyl-[acyl-carrier protein] + NADP+ <=> Acetoacetyl-[acp] + NADPH + H+ (R04533, EC 1.1.1.100). Catalysed by 3-oxoacyl-[acyl-carrier protein] reductase: fabG (AWC35_01085), AWC35_01365, AWC35_01370, fabG (AWC35_03035), AWC35_06865, AWC35_17890.
Step 3: (3R)-3-Hydroxybutanoyl-[acyl-carrier protein] => But-2-enoyl-[acyl-carrier protein]. (3R)-3-Hydroxybutanoyl-[acyl-carrier protein] <=> But-2-enoyl-[acyl-carrier protein] + H2O (R04428, EC 4.2.1.59). Catalysed by 3-hydroxyacyl-[acyl-carrier protein] dehydratase / trans-2-decenoyl-[acyl-carrier protein] isomerase: AWC35_20375; 3-hydroxyacyl-[acyl-carrier-protein] dehydratase: AWC35_16845.
Step 4: But-2-enoyl-[acyl-carrier protein] => Butyryl-[acp]. Butyryl-[acp] + NAD+ <=> But-2-enoyl-[acyl-carrier protein] + NADH + H+ (R04429, EC 1.3.1.9). Catalysed by enoyl-[acyl-carrier protein] reductase / trans-2-enoyl-CoA reductase (NAD+): AWC35_24085.
Step 5: Butyryl-[acp] + Malonyl-[acyl-carrier protein] => 3-Oxohexanoyl-[acp]. Butyryl-[acp] + Malonyl-[acyl-carrier protein] <=> 3-Oxohexanoyl-[acp] + CO2 + Acyl-carrier protein (R04952, EC 2.3.1.179, 2.3.1.41). Catalysed by 3-oxoacyl-[acyl-carrier-protein] synthase I: AWC35_03045, AWC35_19515; 3-oxoacyl-[acyl-carrier-protein] synthase II: AWC35_01075, AWC35_03030.
Step 6: 3-Oxohexanoyl-[acp] => (3R)-3-Hydroxyhexanoyl-[acyl-carrier protein]. (3R)-3-Hydroxyhexanoyl-[acyl-carrier protein] + NADP+ <=> 3-Oxohexanoyl-[acp] + NADPH + H+ (R04953, EC 1.1.1.100). Catalysed by 3-oxoacyl-[acyl-carrier protein] reductase: fabG, AWC35_01365, AWC35_01370, AWC35_06865, AWC35_17890.
Step 7: (3R)-3-Hydroxyhexanoyl-[acyl-carrier protein] => trans-Hex-2-enoyl-[acp]. (3R)-3-Hydroxyhexanoyl-[acyl-carrier protein] <=> trans-Hex-2-enoyl-[acp] + H2O (R04954, EC 4.2.1.59). Catalysed by 3-hydroxyacyl-[acyl-carrier protein] dehydratase / trans-2-decenoyl-[acyl-carrier protein] isomerase: AWC35_20375; 3-hydroxyacyl-[acyl-carrier-protein] dehydratase: AWC35_16845.
Step 8: trans-Hex-2-enoyl-[acp] => Hexanoyl-[acp]. Hexanoyl-[acp] + NAD+ <=> trans-Hex-2-enoyl-[acp] + NADH + H+ (R04955, EC 1.3.1.9). Catalysed by enoyl-[acyl-carrier protein] reductase / trans-2-enoyl-CoA reductase (NAD+): AWC35_24085.
Step 9: Hexanoyl-[acp] + Malonyl-[acyl-carrier protein] => 3-Oxooctanoyl-[acp]. Hexanoyl-[acp] + Malonyl-[acyl-carrier protein] <=> 3-Oxooctanoyl-[acp] + CO2 + Acyl-carrier protein (R04957, EC 2.3.1.179, 2.3.1.41). Catalysed by 3-oxoacyl-[acyl-carrier-protein] synthase I: AWC35_03045, AWC35_19515; 3-oxoacyl-[acyl-carrier-protein] synthase II: AWC35_01075, AWC35_03030.
Step 10: 3-Oxooctanoyl-[acp] => (3R)-3-Hydroxyoctanoyl-[acyl-carrier protein]. (3R)-3-Hydroxyoctanoyl-[acyl-carrier protein] + NADP+ <=> 3-Oxooctanoyl-[acp] + NADPH + H+ (R04536, EC 1.1.1.100). Catalysed by 3-oxoacyl-[acyl-carrier protein] reductase: fabG, AWC35_01365, AWC35_01370, AWC35_06865, AWC35_17890.
Step 11: (3R)-3-Hydroxyoctanoyl-[acyl-carrier protein] => trans-Oct-2-enoyl-[acp]. (3R)-3-Hydroxyoctanoyl-[acyl-carrier protein] <=> trans-Oct-2-enoyl-[acp] + H2O (R04537, EC 4.2.1.59). Catalysed by 3-hydroxyacyl-[acyl-carrier protein] dehydratase / trans-2-decenoyl-[acyl-carrier protein] isomerase: AWC35_20375; 3-hydroxyacyl-[acyl-carrier-protein] dehydratase: AWC35_16845.
Step 12: trans-Oct-2-enoyl-[acp] => Octanoyl-[acp]. Octanoyl-[acp] + NAD+ <=> trans-Oct-2-enoyl-[acp] + NADH + H+ (R04958, EC 1.3.1.9). Catalysed by enoyl-[acyl-carrier protein] reductase / trans-2-enoyl-CoA reductase (NAD+): AWC35_24085.
Step 13: Octanoyl-[acp] + Malonyl-[acyl-carrier protein] => 3-Oxodecanoyl-[acp]. Octanoyl-[acp] + Malonyl-[acyl-carrier protein] <=> 3-Oxodecanoyl-[acp] + CO2 + Acyl-carrier protein (R04960, EC 2.3.1.179, 2.3.1.41). Catalysed by 3-oxoacyl-[acyl-carrier-protein] synthase I: AWC35_03045, AWC35_19515; 3-oxoacyl-[acyl-carrier-protein] synthase II: AWC35_01075, AWC35_03030.
Step 14: 3-Oxodecanoyl-[acp] => (3R)-3-Hydroxydecanoyl-[acyl-carrier protein]. (3R)-3-Hydroxydecanoyl-[acyl-carrier protein] + NADP+ <=> 3-Oxodecanoyl-[acp] + NADPH (R04534, EC 1.1.1.100). Catalysed by 3-oxoacyl-[acyl-carrier protein] reductase: fabG, AWC35_01365, AWC35_01370, AWC35_06865, AWC35_17890.
Step 15: (3R)-3-Hydroxydecanoyl-[acyl-carrier protein] => trans-Dec-2-enoyl-[acp]. (3R)-3-Hydroxydecanoyl-[acyl-carrier protein] <=> trans-Dec-2-enoyl-[acp] + H2O (R04535, EC 4.2.1.59). Catalysed by 3-hydroxyacyl-[acyl-carrier protein] dehydratase / trans-2-decenoyl-[acyl-carrier protein] isomerase: AWC35_20375; 3-hydroxyacyl-[acyl-carrier-protein] dehydratase: AWC35_16845.
Step 16: trans-Dec-2-enoyl-[acp] => Decanoyl-[acp]. Decanoyl-[acp] + NAD+ <=> trans-Dec-2-enoyl-[acp] + NADH + H+ (R04961, EC 1.3.1.9). Catalysed by enoyl-[acyl-carrier protein] reductase / trans-2-enoyl-CoA reductase (NAD+): AWC35_24085.
Step 17: Decanoyl-[acp] + Malonyl-[acyl-carrier protein] => 3-Oxododecanoyl-[acp]. Decanoyl-[acp] + Malonyl-[acyl-carrier protein] <=> 3-Oxododecanoyl-[acp] + CO2 + Acyl-carrier protein (R04963, EC 2.3.1.179, 2.3.1.41). Catalysed by 3-oxoacyl-[acyl-carrier-protein] synthase I: AWC35_03045, AWC35_19515; 3-oxoacyl-[acyl-carrier-protein] synthase II: AWC35_01075, AWC35_03030.
Step 18: 3-Oxododecanoyl-[acp] => (3R)-3-Hydroxydodecanoyl-[acyl-carrier protein]. (3R)-3-Hydroxydodecanoyl-[acyl-carrier protein] + NADP+ <=> 3-Oxododecanoyl-[acp] + NADPH + H+ (R04964, EC 1.1.1.100). Catalysed by 3-oxoacyl-[acyl-carrier protein] reductase: fabG, AWC35_01365, AWC35_01370, AWC35_06865, AWC35_17890.
Step 19: (3R)-3-Hydroxydodecanoyl-[acyl-carrier protein] => trans-Dodec-2-enoyl-[acp]. (3R)-3-Hydroxydodecanoyl-[acyl-carrier protein] <=> trans-Dodec-2-enoyl-[acp] + H2O (R04965, EC 4.2.1.59). Catalysed by 3-hydroxyacyl-[acyl-carrier protein] dehydratase / trans-2-decenoyl-[acyl-carrier protein] isomerase: AWC35_20375; 3-hydroxyacyl-[acyl-carrier-protein] dehydratase: AWC35_16845.
Step 20: trans-Dodec-2-enoyl-[acp] => Dodecanoyl-[acyl-carrier protein]. Dodecanoyl-[acyl-carrier protein] + NAD+ <=> trans-Dodec-2-enoyl-[acp] + NADH + H+ (R04724, EC 1.3.1.9). Catalysed by enoyl-[acyl-carrier protein] reductase / trans-2-enoyl-CoA reductase (NAD+): AWC35_24085.
Step 21: Dodecanoyl-[acyl-carrier protein] + Malonyl-[acyl-carrier protein] => 3-Oxotetradecanoyl-[acp]. Dodecanoyl-[acyl-carrier protein] + Malonyl-[acyl-carrier protein] <=> 3-Oxotetradecanoyl-[acp] + CO2 + Acyl-carrier protein (R04726, EC 2.3.1.179, 2.3.1.41). Catalysed by 3-oxoacyl-[acyl-carrier-protein] synthase I: AWC35_03045, AWC35_19515; 3-oxoacyl-[acyl-carrier-protein] synthase II: AWC35_01075, AWC35_03030.
Step 22: 3-Oxotetradecanoyl-[acp] => (3R)-3-Hydroxytetradecanoyl-[acyl-carrier protein]. (3R)-3-Hydroxytetradecanoyl-[acyl-carrier protein] + NADP+ <=> 3-Oxotetradecanoyl-[acp] + NADPH + H+ (R04566, EC 1.1.1.100). Catalysed by 3-oxoacyl-[acyl-carrier protein] reductase: fabG, AWC35_01365, AWC35_01370, AWC35_06865, AWC35_17890.
Step 23: (3R)-3-Hydroxytetradecanoyl-[acyl-carrier protein] => trans-Tetradec-2-enoyl-[acp]. (3R)-3-Hydroxytetradecanoyl-[acyl-carrier protein] <=> trans-Tetradec-2-enoyl-[acp] + H2O (R04568, EC 4.2.1.59). Catalysed by 3-hydroxyacyl-[acyl-carrier protein] dehydratase / trans-2-decenoyl-[acyl-carrier protein] isomerase: AWC35_20375; 3-hydroxyacyl-[acyl-carrier-protein] dehydratase: AWC35_16845.
Step 24: trans-Tetradec-2-enoyl-[acp] => Tetradecanoyl-[acp]. Tetradecanoyl-[acp] + NAD+ <=> trans-Tetradec-2-enoyl-[acp] + NADH + H+ (R04966, EC 1.3.1.9). Catalysed by enoyl-[acyl-carrier protein] reductase / trans-2-enoyl-CoA reductase (NAD+): AWC35_24085.
Step 25: Tetradecanoyl-[acp] + Malonyl-[acyl-carrier protein] => 3-Oxohexadecanoyl-[acp]. Tetradecanoyl-[acp] + Malonyl-[acyl-carrier protein] <=> 3-Oxohexadecanoyl-[acp] + CO2 + Acyl-carrier protein (R04968, EC 2.3.1.179, 2.3.1.41). Catalysed by 3-oxoacyl-[acyl-carrier-protein] synthase I: AWC35_03045, AWC35_19515; 3-oxoacyl-[acyl-carrier-protein] synthase II: AWC35_01075, AWC35_03030.
Step 26: 3-Oxohexadecanoyl-[acp] => (3R)-3-Hydroxypalmitoyl-[acyl-carrier protein]. (3R)-3-Hydroxypalmitoyl-[acyl-carrier protein] + NADP+ <=> 3-Oxohexadecanoyl-[acp] + NADPH + H+ (R04543, EC 1.1.1.100). Catalysed by 3-oxoacyl-[acyl-carrier protein] reductase: fabG, AWC35_01365, AWC35_01370, AWC35_06865, AWC35_17890.
Step 27: (3R)-3-Hydroxypalmitoyl-[acyl-carrier protein] => trans-Hexadec-2-enoyl-[acp]. (3R)-3-Hydroxypalmitoyl-[acyl-carrier protein] <=> trans-Hexadec-2-enoyl-[acp] + H2O (R04544, EC 4.2.1.59). Catalysed by 3-hydroxyacyl-[acyl-carrier protein] dehydratase / trans-2-decenoyl-[acyl-carrier protein] isomerase: AWC35_20375; 3-hydroxyacyl-[acyl-carrier-protein] dehydratase: AWC35_16845.
Step 28: trans-Hexadec-2-enoyl-[acp] => Hexadecanoyl-[acp]. Hexadecanoyl-[acp] + NAD+ <=> trans-Hexadec-2-enoyl-[acp] + NADH + H+ (R04969, EC 1.3.1.9). Catalysed by enoyl-[acyl-carrier protein] reductase / trans-2-enoyl-CoA reductase (NAD+): AWC35_24085.

Reaction sequence 2 (genes listed for only part of it)
Step 1: Palmitoyl-CoA => trans-Hexadec-2-enoyl-CoA. Palmitoyl-CoA + FAD <=> trans-Hexadec-2-enoyl-CoA + FADH2 (R01279, EC 1.3.99.-). Catalysed by acyl-CoA dehydrogenase: fadE (AWC35_15615).
Step 2: trans-Hexadec-2-enoyl-CoA <=> (S)-3-Hydroxyhexadecanoyl-CoA. (S)-3-Hydroxyhexadecanoyl-CoA <=> trans-Hexadec-2-enoyl-CoA + H2O (R04738, EC 4.2.1.17). Catalysed by 3-hydroxyacyl-CoA dehydrogenase / enoyl-CoA hydratase / 3-hydroxybutyryl-CoA epimerase: fadJ (AWC35_19465); 3-hydroxyacyl-CoA dehydrogenase / enoyl-CoA hydratase / 3-hydroxybutyryl-CoA epimerase / enoyl-CoA isomerase: fadB (AWC35_10225).
Step 3: (S)-3-Hydroxyhexadecanoyl-CoA <=> 3-Oxopalmitoyl-CoA. (S)-3-Hydroxyhexadecanoyl-CoA + NAD+ <=> 3-Oxopalmitoyl-CoA + NADH + H+ (R04737, EC 1.1.1.35). Catalysed by 3-hydroxyacyl-CoA dehydrogenase / enoyl-CoA hydratase / 3-hydroxybutyryl-CoA epimerase: fadJ; 3-hydroxyacyl-CoA dehydrogenase / enoyl-CoA hydratase / 3-hydroxybutyryl-CoA epimerase / enoyl-CoA isomerase: fadB.
Step 4: 3-Oxopalmitoyl-CoA <=> Tetradecanoyl-CoA + Acetyl-CoA. Tetradecanoyl-CoA + Acetyl-CoA <=> CoA + 3-Oxopalmitoyl-CoA (R03991, EC 2.3.1.16). Catalysed by acetyl-CoA acyltransferase: fadA (AWC35_10230), AWC35_17965, AWC35_19460.
Step 5: Tetradecanoyl-CoA => trans-Tetradec-2-enoyl-CoA. Tetradecanoyl-CoA + FAD <=> trans-Tetradec-2-enoyl-CoA + FADH2 (R03990, EC 1.3.99.-). Catalysed by acyl-CoA dehydrogenase: fadE.
Step 6: trans-Tetradec-2-enoyl-CoA <=> (S)-3-Hydroxytetradecanoyl-CoA. (S)-3-Hydroxytetradecanoyl-CoA <=> trans-Tetradec-2-enoyl-CoA + H2O (R04740, EC 4.2.1.17). Catalysed by 3-hydroxyacyl-CoA dehydrogenase / enoyl-CoA hydratase / 3-hydroxybutyryl-CoA epimerase: fadJ; 3-hydroxyacyl-CoA dehydrogenase / enoyl-CoA hydratase / 3-hydroxybutyryl-CoA epimerase / enoyl-CoA isomerase: fadB.
Step 7: (S)-3-Hydroxytetradecanoyl-CoA <=> 3-Oxotetradecanoyl-CoA. (S)-3-Hydroxytetradecanoyl-CoA + NAD+ <=> 3-Oxotetradecanoyl-CoA + NADH (R04739, EC 1.1.1.35). Catalysed by 3-hydroxyacyl-CoA dehydrogenase / enoyl-CoA hydratase / 3-hydroxybutyryl-CoA epimerase: fadJ; 3-hydroxyacyl-CoA dehydrogenase / enoyl-CoA hydratase / 3-hydroxybutyryl-CoA epimerase / enoyl-CoA isomerase: fadB.
Step 8: 3-Oxotetradecanoyl-CoA <=> Lauroyl-CoA + Acetyl-CoA. Lauroyl-CoA + Acetyl-CoA <=> CoA + 3-Oxotetradecanoyl-CoA (R03858, EC 2.3.1.16). Catalysed by acetyl-CoA acyltransferase: fadA, AWC35_17965, AWC35_19460.
Step 9: Lauroyl-CoA => 2-trans-Dodecenoyl-CoA. Lauroyl-CoA + FAD <=> 2-trans-Dodecenoyl-CoA + FADH2 (R03857, EC 1.3.99.-). Catalysed by acyl-CoA dehydrogenase: fadE.
Step 10: 2-trans-Dodecenoyl-CoA <=> (S)-3-Hydroxydodecanoyl-CoA. (S)-3-Hydroxydodecanoyl-CoA <=> 2-trans-Dodecenoyl-CoA + H2O (R04170, EC 4.2.1.17). Catalysed by 3-hydroxyacyl-CoA dehydrogenase / enoyl-CoA hydratase / 3-hydroxybutyryl-CoA epimerase: fadJ; 3-hydroxyacyl-CoA dehydrogenase / enoyl-CoA hydratase / 3-hydroxybutyryl-CoA epimerase / enoyl-CoA isomerase: fadB.
Step 11: (S)-3-Hydroxydodecanoyl-CoA <=> 3-Oxododecanoyl-CoA. (S)-3-Hydroxydodecanoyl-CoA + NAD+ <=> 3-Oxododecanoyl-CoA + NADH + H+ (R04741, EC 1.1.1.35). Catalysed by 3-hydroxyacyl-CoA dehydrogenase / enoyl-CoA hydratase / 3-hydroxybutyryl-CoA epimerase: fadJ; 3-hydroxyacyl-CoA dehydrogenase / enoyl-CoA hydratase / 3-hydroxybutyryl-CoA epimerase / enoyl-CoA isomerase: fadB.
Step 12: 3-Oxododecanoyl-CoA <=> Decanoyl-CoA + Acetyl-CoA. Decanoyl-CoA + Acetyl-CoA <=> CoA + 3-Oxododecanoyl-CoA (R04742, EC 2.3.1.16). Catalysed by acetyl-CoA acyltransferase: fadA, AWC35_17965, AWC35_19460.
Step 13: Decanoyl-CoA => trans-Dec-2-enoyl-CoA. Decanoyl-CoA + FAD <=> trans-Dec-2-enoyl-CoA + FADH2 (R04754, EC 1.3.99.-). Catalysed by acyl-CoA dehydrogenase: fadE.
Step 14: trans-Dec-2-enoyl-CoA <=> (S)-Hydroxydecanoyl-CoA. (S)-Hydroxydecanoyl-CoA <=> trans-Dec-2-enoyl-CoA + H2O (R04744, EC 4.2.1.17). Catalysed by 3-hydroxyacyl-CoA dehydrogenase / enoyl-CoA hydratase / 3-hydroxybutyryl-CoA epimerase: fadJ; 3-hydroxyacyl-CoA dehydrogenase / enoyl-CoA hydratase / 3-hydroxybutyryl-CoA epimerase / enoyl-CoA isomerase: fadB.
Step 15: (S)-Hydroxydecanoyl-CoA <=> 3-Oxodecanoyl-CoA. Reaction R04743. No gene is listed for this step.
Step 16: 3-Oxodecanoyl-CoA <=> Octanoyl-CoA + Acetyl-CoA. Octanoyl-CoA + Acetyl-CoA <=> CoA + 3-Oxodecanoyl-CoA (R03778, EC 2.3.1.16). Catalysed by acetyl-CoA acyltransferase: fadA, AWC35_17965, AWC35_19460.
Step 17: Octanoyl-CoA => trans-Oct-2-enoyl-CoA. Octanoyl-CoA + FAD <=> trans-Oct-2-enoyl-CoA + FADH2 (R03777, EC 1.3.99.-). Catalysed by acyl-CoA dehydrogenase: fadE.
Step 18: trans-Oct-2-enoyl-CoA <=> (S)-3-Hydroxyoctanoyl-CoA. (S)-3-Hydroxyoctanoyl-CoA <=> trans-Oct-2-enoyl-CoA + H2O (R04746, EC 4.2.1.17). Catalysed by 3-hydroxyacyl-CoA dehydrogenase / enoyl-CoA hydratase / 3-hydroxybutyryl-CoA epimerase: fadJ; 3-hydroxyacyl-CoA dehydrogenase / enoyl-CoA hydratase / 3-hydroxybutyryl-CoA epimerase / enoyl-CoA isomerase: fadB.
Step 19: (S)-3-Hydroxyoctanoyl-CoA <=> 3-Oxooctanoyl-CoA. (S)-3-Hydroxyoctanoyl-CoA + NAD+ <=> 3-Oxooctanoyl-CoA + NADH + H+ (R04745, EC 1.1.1.35). Catalysed by 3-hydroxyacyl-CoA dehydrogenase / enoyl-CoA hydratase / 3-hydroxybutyryl-CoA epimerase: fadJ; 3-hydroxyacyl-CoA dehydrogenase / enoyl-CoA hydratase / 3-hydroxybutyryl-CoA epimerase / enoyl-CoA isomerase: fadB.
Step 20: 3-Oxooctanoyl-CoA <=> Hexanoyl-CoA + Acetyl-CoA. Hexanoyl-CoA + Acetyl-CoA <=> CoA + 3-Oxooctanoyl-CoA (R04747, EC 2.3.1.16). Catalysed by acetyl-CoA acyltransferase: fadA, AWC35_17965, AWC35_19460.
Step 21: Hexanoyl-CoA => trans-Hex-2-enoyl-CoA. Hexanoyl-CoA + FAD <=> trans-Hex-2-enoyl-CoA + FADH2 (R04751, EC 1.3.99.-). Catalysed by acyl-CoA dehydrogenase: fadE.
Step 22: trans-Hex-2-enoyl-CoA <=> (S)-Hydroxyhexanoyl-CoA. (S)-Hydroxyhexanoyl-CoA <=> trans-Hex-2-enoyl-CoA + H2O (R04749, EC 4.2.1.17). Catalysed by 3-hydroxyacyl-CoA dehydrogenase / enoyl-CoA hydratase / 3-hydroxybutyryl-CoA epimerase: fadJ; 3-hydroxyacyl-CoA dehydrogenase / enoyl-CoA hydratase / 3-hydroxybutyryl-CoA epimerase / enoyl-CoA isomerase: fadB.
Step 23: (S)-Hydroxyhexanoyl-CoA <=> 3-Oxohexanoyl-CoA. (S)-Hydroxyhexanoyl-CoA + NAD+ <=> 3-Oxohexanoyl-CoA + NADH + H+ (R04748, EC 1.1.1.35). Catalysed by 3-hydroxyacyl-CoA dehydrogenase / enoyl-CoA hydratase / 3-hydroxybutyryl-CoA epimerase: fadJ; 3-hydroxyacyl-CoA dehydrogenase / enoyl-CoA hydratase / 3-hydroxybutyryl-CoA epimerase / enoyl-CoA isomerase: fadB.
Step 24: 3-Oxohexanoyl-CoA <=> Butanoyl-CoA + Acetyl-CoA. Acetyl-CoA + Butanoyl-CoA <=> CoA + 3-Oxohexanoyl-CoA (R01177, EC 2.3.1.16, 2.3.1.9). Catalysed by acetyl-CoA C-acetyltransferase: AWC35_09670, AWC35_17985; acetyl-CoA acyltransferase: fadA, AWC35_17965, AWC35_19460.
Step 25: Butanoyl-CoA <=> Crotonoyl-CoA. Butanoyl-CoA + FAD <=> FADH2 + Crotonoyl-CoA (R01175, EC 1.3.99.-). Catalysed by acyl-CoA dehydrogenase: fadE.
Step 26: Crotonoyl-CoA <=> (S)-3-Hydroxybutanoyl-CoA. (S)-3-Hydroxybutanoyl-CoA <=> Crotonoyl-CoA + H2O (R03026, EC 4.2.1.17). Catalysed by 3-hydroxyacyl-CoA dehydrogenase / enoyl-CoA hydratase / 3-hydroxybutyryl-CoA epimerase: fadJ; 3-hydroxyacyl-CoA dehydrogenase / enoyl-CoA hydratase / 3-hydroxybutyryl-CoA epimerase / enoyl-CoA isomerase: fadB.
Step 27: (S)-3-Hydroxybutanoyl-CoA <=> Acetoacetyl-CoA. (S)-3-Hydroxybutanoyl-CoA + NAD+ <=> Acetoacetyl-CoA + NADH + H+ (R01975, EC 1.1.1.35). Catalysed by 3-hydroxyacyl-CoA dehydrogenase / enoyl-CoA hydratase / 3-hydroxybutyryl-CoA epimerase: fadJ; 3-hydroxyacyl-CoA dehydrogenase / enoyl-CoA hydratase / 3-hydroxybutyryl-CoA epimerase / enoyl-CoA isomerase: fadB.
Step 28: Acetoacetyl-CoA <=> Acetyl-CoA. 2 Acetyl-CoA <=> CoA + Acetoacetyl-CoA (R00238, EC 2.3.1.16, 2.3.1.9). Catalysed by acetyl-CoA C-acetyltransferase: AWC35_09670, AWC35_17985; acetyl-CoA acyltransferase: fadA, AWC35_17965, AWC35_19460.

Reaction sequence 3 (genes listed for only part of it)
Step 1: Acetyl-CoA => Malonyl-CoA. ATP + Acetyl-CoA + HCO3- <=> ADP + Orthophosphate + Malonyl-CoA (R00742, EC 6.4.1.2). Catalysed by acetyl-CoA carboxylase, biotin carboxylase subunit: AWC35_13895; acetyl-CoA carboxylase carboxyl transferase subunit alpha: AWC35_16870; acetyl-CoA carboxylase carboxyl transferase subunit beta: AWC35_19590; acetyl-CoA carboxylase biotin carboxyl carrier protein: AWC35_13900, AWC35_23675.
Step 2: Malonyl-CoA => Malonyl-[acyl-carrier protein]. Malonyl-CoA + Acyl-carrier protein <=> CoA + Malonyl-[acyl-carrier protein] (R01626, EC 2.3.1.39). Catalysed by [acyl-carrier-protein] S-malonyltransferase: AWC35_01090.
Step 3: From the substrate of step 1: Acetyl-CoA => Acetyl-[acyl-carrier protein]. Reaction R01624. No gene is listed for this step.
Step 4: Acetyl-[acyl-carrier protein] + Malonyl-[acyl-carrier protein] => Acetoacetyl-[acp]. Reaction R04355 (AWC35_03045, AWC35_19515, AWC35_01075, AWC35_03030), as in step 1 of reaction sequence 1.
Alternative to steps 3-4: Acetyl-CoA + Malonyl-[acyl-carrier protein] => Acetoacetyl-[acp]. Acetyl-CoA + Malonyl-[acyl-carrier protein] <=> Acetoacetyl-[acp] + CoA + CO2 (R10707, EC 2.3.1.180). Catalysed by 3-oxoacyl-[acyl-carrier-protein] synthase III: AWC35_01095.

Further reactions
Hexadecanoic acid => Palmitoyl-CoA. ATP + Hexadecanoic acid + CoA <=> AMP + Palmitoyl-CoA + Diphosphate (R01280, EC 6.2.1.3). Catalysed by long-chain-fatty-acid---CoA ligase: AWC35_00365, AWC35_08600.
Hexadecanoyl-[acp] => 3-Oxostearoyl-[acp]. Hexadecanoyl-[acp] + Malonyl-[acyl-carrier protein] <=> 3-Oxostearoyl-[acp] + Acyl-carrier protein + CO2 (R07762, EC 2.3.1.179, 2.3.1.41). Catalysed by 3-oxoacyl-[acyl-carrier-protein] synthase I: AWC35_03045, AWC35_19515; 3-oxoacyl-[acyl-carrier-protein] synthase II: AWC35_01075, AWC35_03030.
3-Oxostearoyl-[acp] => (3R)-3-Hydroxyoctadecanoyl-[acyl-carrier protein]. 3-Oxostearoyl-[acp] + NADPH + H+ <=> (3R)-3-Hydroxyoctadecanoyl-[acyl-carrier protein] + NADP+ (R07763, EC 1.1.1.100). Catalysed by 3-oxoacyl-[acyl-carrier protein] reductase: fabG, AWC35_01365, AWC35_01370, AWC35_06865, AWC35_17890.
(3R)-3-Hydroxyoctadecanoyl-[acyl-carrier protein] => (2E)-Octadecenoyl-[acp]. (3R)-3-Hydroxyoctadecanoyl-[acyl-carrier protein] <=> (2E)-Octadecenoyl-[acp] + H2O (R07764, EC 2.3.1.-, 4.2.1.-). Catalysed by 3-hydroxyacyl-[acyl-carrier-protein] dehydratase: AWC35_16845.

Name of this pathway: Fatty acid metabolism - Gibbsiella quercinecans
KEGG pathway gqu01212
Class: Pathway map

Modules complete in this genome
beta-Oxidation, acyl-CoA synthesis (M00086)
Fatty acid biosynthesis, initiation (M00082)
Fatty acid biosynthesis, elongation (M00083)
beta-Oxidation (M00087)
